One subsystem of Path2Models BMID000000142768, a genome-scale metabolic model of Chlamydia trachomatis L1/1322/p2: 1 reaction and 2 genes.
The model assigns no subsystems; reactions are grouped by the KEGG pathway of their KEGG reaction, so a group may be only a fragment of its pathway. Arrows are two-way because the pipeline did not curate directions.

reaction | equation | compartment | EC | gene rule | PMID
5,10-Methylenetetrahydrofolate:glycine hydroxymethyltransferase | (6R)-5,10-methylenetetrahydrofolate + H2O + glycine <=> L-serine + (6S)-5,6,7,8-tetrahydrofolate | intracellular | 2.1.2.1 | L11322_00451 or MetaCyc_GJU4_458_MONOMER | -

Subsystem: Cyanoamino acid metabolism